Biosynthesis of secondary metabolites - Streptococcus pneumoniae SPN994039 (serotype 3) (part 1 of 2)
KEGG pathway spno01110
Organism: Streptococcus pneumoniae SPN994039 (serotype 3) (Prokaryotes > Bacteria > Bacilli > Streptococcus)
Genes are placed on KEGG's reference pathway by orthology. The organism may not use every step.
Class: Pathway map

[Valine/isoleucine biosynthesis, pyruvate => valine / 2-oxobutanoate => isoleucine (module M00019, complete in this genome)]
1) Pyruvate <=> (S)-2-Acetolactate. (S)-2-Acetolactate + CO2 <=> 2 Pyruvate (R00226, EC 2.2.1.6). Catalysed by acetolactate synthase I/II/III large subunit: alsS (SPN994039_04230); acetolactate synthase I/III small subunit: ilvH (SPN994039_04240).
2) (S)-2-Acetolactate <=> 3-Hydroxy-3-methyl-2-oxobutanoic acid (R05071, EC 1.1.1.86). Catalysed by ketol-acid reductoisomerase: ilvC (SPN994039_04250).
3) 3-Hydroxy-3-methyl-2-oxobutanoic acid <=> (R)-2,3-Dihydroxy-3-methylbutanoate. (R)-2,3-Dihydroxy-3-methylbutanoate + NADP+ <=> 3-Hydroxy-3-methyl-2-oxobutanoic acid + NADPH + H+ (R04440, EC 1.1.1.86). Catalysed by ketol-acid reductoisomerase: ilvC.
Alternative to steps 2-3: (S)-2-Acetolactate => (R)-2,3-Dihydroxy-3-methylbutanoate. (R)-2,3-Dihydroxy-3-methylbutanoate + NADP+ <=> (S)-2-Acetolactate + NADPH + H+ (R04439, EC 1.1.1.86). Catalysed by ketol-acid reductoisomerase: ilvC.
4) (R)-2,3-Dihydroxy-3-methylbutanoate <=> 3-Methyl-2-oxobutanoic acid. (R)-2,3-Dihydroxy-3-methylbutanoate <=> 3-Methyl-2-oxobutanoic acid + H2O (R04441, EC 4.2.1.9). Catalysed by dihydroxy-acid dehydratase: ilvD (SPN994039_18720).
5) 3-Methyl-2-oxobutanoic acid <=> L-Valine. L-Valine + 2-Oxoglutarate <=> 3-Methyl-2-oxobutanoic acid + L-Glutamate (R01214, EC 2.6.1.42). Catalysed by branched-chain amino acid aminotransferase: SPN994039_07570, SPN994039_09460.
6) New starting compound: 2-Oxobutanoate <=> (S)-2-Aceto-2-hydroxybutanoate. Pyruvate + 2-Oxobutanoate <=> (S)-2-Aceto-2-hydroxybutanoate + CO2 (R08648, EC 2.2.1.6). Catalysed by acetolactate synthase I/II/III large subunit: alsS; acetolactate synthase I/III small subunit: ilvH.
7) (S)-2-Aceto-2-hydroxybutanoate <=> (R)-3-Hydroxy-3-methyl-2-oxopentanoate (R05069, EC 1.1.1.86). Catalysed by ketol-acid reductoisomerase: ilvC.
8) (R)-3-Hydroxy-3-methyl-2-oxopentanoate <=> (R)-2,3-Dihydroxy-3-methylpentanoate. (R)-2,3-Dihydroxy-3-methylpentanoate + NADP+ <=> (R)-3-Hydroxy-3-methyl-2-oxopentanoate + NADPH + H+ (R05068, EC 1.1.1.86). Catalysed by ketol-acid reductoisomerase: ilvC.
9) (R)-2,3-Dihydroxy-3-methylpentanoate <=> (S)-3-Methyl-2-oxopentanoic acid. (R)-2,3-Dihydroxy-3-methylpentanoate <=> (S)-3-Methyl-2-oxopentanoic acid + H2O (R05070, EC 4.2.1.9). Catalysed by dihydroxy-acid dehydratase: ilvD.
10) (S)-3-Methyl-2-oxopentanoic acid <=> L-Isoleucine. L-Isoleucine + 2-Oxoglutarate <=> (S)-3-Methyl-2-oxopentanoic acid + L-Glutamate (R02199, EC 2.6.1.42). Catalysed by branched-chain amino acid aminotransferase: SPN994039_07570, SPN994039_09460.

[Riboflavin biosynthesis, plants and bacteria, GTP => riboflavin/FMN/FAD (module M00125, complete in this genome)]
1) GTP <=> 2,5-Diamino-6-(5-phospho-D-ribosylamino)pyrimidin-4(3H)-one. GTP + 4 H2O <=> Formate + 2,5-Diamino-6-(5-phospho-D-ribosylamino)pyrimidin-4(3H)-one + 2 Orthophosphate (R00425, EC 3.5.4.25). Catalysed by 3,4-dihydroxy 2-butanone 4-phosphate synthase / GTP cyclohydrolase II: ribA (SPN994039_02010).
2) 2,5-Diamino-6-(5-phospho-D-ribosylamino)pyrimidin-4(3H)-one <=> 5-Amino-6-(5'-phosphoribosylamino)uracil. 2,5-Diamino-6-(5-phospho-D-ribosylamino)pyrimidin-4(3H)-one + H2O <=> 5-Amino-6-(5'-phosphoribosylamino)uracil + Ammonia (R03459, EC 3.5.4.26). Catalysed by diaminohydroxyphosphoribosylaminopyrimidine deaminase / 5-amino-6-(5-phosphoribosylamino)uracil reductase: ribD (SPN994039_02030).
3) 5-Amino-6-(5'-phosphoribosylamino)uracil <=> 5-Amino-6-(5'-phospho-D-ribitylamino)uracil. 5-Amino-6-(5'-phospho-D-ribitylamino)uracil + NADP+ <=> 5-Amino-6-(5'-phosphoribosylamino)uracil + NADPH + H+ (R03458, EC 1.1.1.193). Catalysed by diaminohydroxyphosphoribosylaminopyrimidine deaminase / 5-amino-6-(5-phosphoribosylamino)uracil reductase: ribD.
4) 5-Amino-6-(5'-phospho-D-ribitylamino)uracil <=> 5-Amino-6-(1-D-ribitylamino)uracil. 5-Amino-6-(5'-phospho-D-ribitylamino)uracil + H2O <=> 5-Amino-6-(1-D-ribitylamino)uracil + Orthophosphate (R07280, EC 3.1.3.104). Catalysed by 5-amino-6-(5-phospho-D-ribitylamino)uracil phosphatase: SPN994039_02990.
5) New starting compound: D-Ribulose 5-phosphate <=> L-3,4-Dihydroxybutan-2-one 4-phosphate. D-Ribulose 5-phosphate <=> L-3,4-Dihydroxybutan-2-one 4-phosphate + Formate (R07281, EC 4.1.99.12). Catalysed by 3,4-dihydroxy 2-butanone 4-phosphate synthase / GTP cyclohydrolase II: ribA.
6) 5-Amino-6-(1-D-ribitylamino)uracil + L-3,4-Dihydroxybutan-2-one 4-phosphate <=> 6,7-Dimethyl-8-(D-ribityl)lumazine. 5-Amino-6-(1-D-ribitylamino)uracil + L-3,4-Dihydroxybutan-2-one 4-phosphate <=> 6,7-Dimethyl-8-(D-ribityl)lumazine + 2 H2O + Orthophosphate (R04457, EC 2.5.1.78). Catalysed by 6,7-dimethyl-8-ribityllumazine synthase: ribH (SPN994039_02000).
7) 6,7-Dimethyl-8-(D-ribityl)lumazine <=> Riboflavin. 2 6,7-Dimethyl-8-(D-ribityl)lumazine <=> Riboflavin + 5-Amino-6-(1-D-ribitylamino)uracil (R00066, EC 2.5.1.9). Catalysed by riboflavin synthase: ribE (SPN994039_02020).
8) Riboflavin <=> FMN. ATP + Riboflavin <=> ADP + FMN (R00549, EC 2.7.1.26). Catalysed by riboflavin kinase / FMN adenylyltransferase: ribC (SPN994039_10060).
9) FMN <=> FAD. ATP + FMN <=> Diphosphate + FAD (R00161, EC 2.7.7.2). Catalysed by riboflavin kinase / FMN adenylyltransferase: ribC.

[Tryptophan biosynthesis, chorismate => tryptophan (module M00023, complete in this genome)]
1) Chorismate <=> Anthranilate. Chorismate + Ammonia <=> Anthranilate + Pyruvate + H2O (R00985, EC 4.1.3.27). Catalysed by anthranilate synthase component I: trpE (SPN994039_15920); anthranilate synthase component II: trpG (SPN994039_15910). Alternatively: Chorismate + L-Glutamine <=> Anthranilate + Pyruvate + L-Glutamate (R00986, EC 4.1.3.27). Catalysed by anthranilate synthase component I: trpE; anthranilate synthase component II: trpG.
2) Anthranilate <=> N-(5-Phospho-D-ribosyl)anthranilate. N-(5-Phospho-D-ribosyl)anthranilate + Diphosphate <=> Anthranilate + 5-Phospho-alpha-D-ribose 1-diphosphate (R01073, EC 2.4.2.18). Catalysed by anthranilate phosphoribosyltransferase: trpD (SPN994039_15900).
3) N-(5-Phospho-D-ribosyl)anthranilate <=> 1-(2-Carboxyphenylamino)-1-deoxy-D-ribulose 5-phosphate (R03509, EC 5.3.1.24). Catalysed by phosphoribosylanthranilate isomerase: trpF (SPN994039_15880).
4) 1-(2-Carboxyphenylamino)-1-deoxy-D-ribulose 5-phosphate <=> Indoleglycerol phosphate. 1-(2-Carboxyphenylamino)-1-deoxy-D-ribulose 5-phosphate <=> Indoleglycerol phosphate + CO2 + H2O (R03508, EC 4.1.1.48). Catalysed by indole-3-glycerol phosphate synthase: trpC (SPN994039_15890).
5) Indoleglycerol phosphate <=> L-Tryptophan. L-Serine + Indoleglycerol phosphate <=> L-Tryptophan + D-Glyceraldehyde 3-phosphate + H2O (R02722, EC 4.2.1.20). Catalysed by tryptophan synthase alpha chain: trpA (SPN994039_15860); tryptophan synthase beta chain: trpB (SPN994039_15870).

[Threonine biosynthesis, aspartate => homoserine => threonine (module M00018, complete in this genome)]
1) L-Aspartate <=> 4-Phospho-L-aspartate. ATP + L-Aspartate <=> ADP + 4-Phospho-L-aspartate (R00480, EC 2.7.2.4). Catalysed by aspartate kinase: SPN994039_03950.
2) 4-Phospho-L-aspartate <=> L-Aspartate 4-semialdehyde. L-Aspartate 4-semialdehyde + Orthophosphate + NADP+ <=> 4-Phospho-L-aspartate + NADPH + H+ (R02291, EC 1.2.1.11). Catalysed by aspartate-semialdehyde dehydrogenase: asd (SPN994039_09030).
3) L-Aspartate 4-semialdehyde <=> L-Homoserine. L-Homoserine + NAD+ <=> L-Aspartate 4-semialdehyde + NADH + H+ (R01773, EC 1.1.1.3). Catalysed by homoserine dehydrogenase: hom (SPN994039_11820). Alternatively: L-Homoserine + NADP+ <=> L-Aspartate 4-semialdehyde + NADPH + H+ (R01775, EC 1.1.1.3). Catalysed by homoserine dehydrogenase: hom.
4) L-Homoserine <=> O-Phospho-L-homoserine. ATP + L-Homoserine <=> ADP + O-Phospho-L-homoserine (R01771, EC 2.7.1.39). Catalysed by homoserine kinase: thrB (SPN994039_11810).
5) O-Phospho-L-homoserine <=> L-Threonine. O-Phospho-L-homoserine + H2O <=> L-Threonine + Orthophosphate (R01466, EC 4.2.3.1). Catalysed by threonine synthase: SPN994039_18160.

[C10-C20 isoprenoid biosynthesis, bacteria (module M00364, complete in this genome)]
1) Dimethylallyl diphosphate + Isopentenyl diphosphate <=> Geranyl diphosphate. Dimethylallyl diphosphate + Isopentenyl diphosphate <=> Diphosphate + Geranyl diphosphate (R01658, EC 2.5.1.1). Catalysed by geranylgeranyl diphosphate synthase, type II: fps (SPN994039_10700).
2) Geranyl diphosphate + Isopentenyl diphosphate <=> trans,trans-Farnesyl diphosphate. Geranyl diphosphate + Isopentenyl diphosphate <=> Diphosphate + trans,trans-Farnesyl diphosphate (R02003, EC 2.5.1.10). Catalysed by geranylgeranyl diphosphate synthase, type II: fps.
3) trans,trans-Farnesyl diphosphate + Isopentenyl diphosphate <=> Geranylgeranyl diphosphate. trans,trans-Farnesyl diphosphate + Isopentenyl diphosphate <=> Diphosphate + Geranylgeranyl diphosphate (R02061, EC 2.5.1.29). Catalysed by geranylgeranyl diphosphate synthase, type II: fps.

[Cysteine biosynthesis, serine => cysteine (module M00021, complete in this genome)]
1) L-Serine <=> O-Acetyl-L-serine. L-Serine + Acetyl-CoA <=> O-Acetyl-L-serine + CoA (R00586, EC 2.3.1.30). Catalysed by serine O-acetyltransferase: cysE (SPN994039_05320).
2) O-Acetyl-L-serine + Hydrogen sulfide <=> L-Cysteine. O-Acetyl-L-serine + Hydrogen sulfide <=> L-Cysteine + Acetate (R00897, EC 2.5.1.47). Catalysed by cysteine synthase: cysM (SPN994039_19450).

[Lysine biosynthesis, DAP aminotransferase pathway, aspartate => lysine (module M00527, partly present)]
1) L-Aspartate <=> 4-Phospho-L-aspartate. Reaction R00480 (SPN994039_03950), as in step 1 of module M00018.
2) 4-Phospho-L-aspartate <=> L-Aspartate 4-semialdehyde. Reaction R02291 (asd), as in step 2 of module M00018.
3) L-Aspartate 4-semialdehyde <=> (2S,4S)-4-Hydroxy-2,3,4,5-tetrahydrodipicolinate. L-Aspartate 4-semialdehyde + Pyruvate <=> (2S,4S)-4-Hydroxy-2,3,4,5-tetrahydrodipicolinate + H2O (R10147, EC 4.3.3.7). Catalysed by 4-hydroxy-tetrahydrodipicolinate synthase: dapA (SPN994039_09040).
4) (2S,4S)-4-Hydroxy-2,3,4,5-tetrahydrodipicolinate <=> 2,3,4,5-Tetrahydrodipicolinate. 2,3,4,5-Tetrahydrodipicolinate + NAD+ + H2O <=> (2S,4S)-4-Hydroxy-2,3,4,5-tetrahydrodipicolinate + NADH + H+ (R04198, EC 1.17.1.8). Catalysed by 4-hydroxy-tetrahydrodipicolinate reductase: dapB (SPN994039_13550). Alternatively: 2,3,4,5-Tetrahydrodipicolinate + NADP+ + H2O <=> (2S,4S)-4-Hydroxy-2,3,4,5-tetrahydrodipicolinate + NADPH + H+ (R04199, EC 1.17.1.8). Catalysed by 4-hydroxy-tetrahydrodipicolinate reductase: dapB.
5) 2,3,4,5-Tetrahydrodipicolinate <=> LL-2,6-Diaminoheptanedioate. Reaction R07613. No gene is listed for this step.
6) LL-2,6-Diaminoheptanedioate <=> meso-2,6-Diaminoheptanedioate. Reaction R02735. No gene is listed for this step.
7) meso-2,6-Diaminoheptanedioate <=> L-Lysine. meso-2,6-Diaminoheptanedioate <=> L-Lysine + CO2 (R00451, EC 4.1.1.20). Catalysed by diaminopimelate decarboxylase: SPN994039_17300.

[Shikimate pathway, phosphoenolpyruvate + erythrose-4P => chorismate (module M00022, partly present)]
1) Phosphoenolpyruvate + D-Erythrose 4-phosphate <=> 2-Dehydro-3-deoxy-D-arabino-heptonate 7-phosphate. Phosphoenolpyruvate + D-Erythrose 4-phosphate + H2O <=> 2-Dehydro-3-deoxy-D-arabino-heptonate 7-phosphate + Orthophosphate (R01826, EC 2.5.1.54). Catalysed by 3-deoxy-7-phosphoheptulonate synthase: aroF (SPN994039_14810), aroF1 (SPN994039_14820).
2) 2-Dehydro-3-deoxy-D-arabino-heptonate 7-phosphate <=> 3-Dehydroquinate. 2-Dehydro-3-deoxy-D-arabino-heptonate 7-phosphate <=> 3-Dehydroquinate + Orthophosphate (R03083, EC 4.2.3.4). Catalysed by 3-dehydroquinate synthase: aroB (SPN994039_11960).
3) 3-Dehydroquinate <=> 3-Dehydroshikimate. 3-Dehydroquinate <=> 3-Dehydroshikimate + H2O (R03084, EC 4.2.1.10). Catalysed by 3-dehydroquinate dehydratase I: aroD (SPN994039_11980).
4) 3-Dehydroshikimate <=> Shikimate. Reaction R02413. No gene is listed for this step.
5) Shikimate <=> Shikimate 3-phosphate. ATP + Shikimate <=> ADP + Shikimate 3-phosphate (R02412, EC 2.7.1.71). Catalysed by shikimate kinase: aroK (SPN994039_11910).
6) Shikimate 3-phosphate <=> 5-O-(1-Carboxyvinyl)-3-phosphoshikimate. Phosphoenolpyruvate + Shikimate 3-phosphate <=> Orthophosphate + 5-O-(1-Carboxyvinyl)-3-phosphoshikimate (R03460, EC 2.5.1.19). Catalysed by 3-phosphoshikimate 1-carboxyvinyltransferase: aroA (SPN994039_11920).
7) 5-O-(1-Carboxyvinyl)-3-phosphoshikimate <=> Chorismate. 5-O-(1-Carboxyvinyl)-3-phosphoshikimate <=> Chorismate + Orthophosphate (R01714, EC 4.2.3.5). Catalysed by chorismate synthase: aroF (SPN994039_11950).

[C5 isoprenoid biosynthesis, mevalonate pathway (module M00095, partly present)]
1) Acetyl-CoA <=> Acetoacetyl-CoA. Reaction R00238. No gene is listed for this step.
2) Acetoacetyl-CoA + Acetyl-CoA <=> (S)-3-Hydroxy-3-methylglutaryl-CoA. (S)-3-Hydroxy-3-methylglutaryl-CoA + CoA <=> Acetyl-CoA + H2O + Acetoacetyl-CoA (R01978, EC 2.3.3.10). Catalysed by hydroxymethylglutaryl-CoA synthase: mvaS (SPN994039_15060).
3) (S)-3-Hydroxy-3-methylglutaryl-CoA <=> (R)-Mevalonate. Reaction R02082. No gene is listed for this step.
4) (R)-Mevalonate <=> (R)-5-Phosphomevalonate. ATP + (R)-Mevalonate <=> ADP + (R)-5-Phosphomevalonate (R02245, EC 2.7.1.36). Catalysed by mevalonate kinase: mvaK1 (SPN994039_03730).
5) (R)-5-Phosphomevalonate <=> (R)-5-Diphosphomevalonate. ATP + (R)-5-Phosphomevalonate <=> ADP + (R)-5-Diphosphomevalonate (R03245, EC 2.7.4.2). Catalysed by phosphomevalonate kinase: mvaK2 (SPN994039_03750).
6) (R)-5-Diphosphomevalonate <=> Isopentenyl diphosphate. ATP + (R)-5-Diphosphomevalonate <=> ADP + Orthophosphate + Isopentenyl diphosphate + CO2 (R01121, EC 4.1.1.33). Catalysed by diphosphomevalonate decarboxylase: mvaD (SPN994039_03740).
7) Isopentenyl diphosphate <=> Dimethylallyl diphosphate (R01123, EC 5.3.3.2). Catalysed by isopentenyl-diphosphate Delta-isomerase: fni (SPN994039_03760).

[Trehalose biosynthesis, D-glucose-1P => trehalose (module M00565, partly present)]
1) D-Glucose 1-phosphate <=> ADP-glucose. ATP + D-Glucose 1-phosphate <=> Diphosphate + ADP-glucose (R00948, EC 2.7.7.27). Catalysed by glucose-1-phosphate adenylyltransferase: glgC (SPN994039_10170), SPN994039_10180.
2) ADP-glucose <=> Amylose. ADP-glucose + Amylose <=> ADP + Amylose (R02421, EC 2.4.1.21). Catalysed by starch synthase: glgA (SPN994039_10190).
3) Amylose <=> Starch (R02110, EC 2.4.1.18). Catalysed by 1,4-alpha-glucan branching enzyme: glgB (SPN994039_10160).
4) Starch <=> Maltodextrin. Reaction R11261. No gene is listed for this step.
5) Maltodextrin <=> 1-alpha-D-[(1->4)-alpha-D-Glucosyl](n-1)-alpha-D-glucopyranoside. Reaction R01824. No gene is listed for this step.
6) 1-alpha-D-[(1->4)-alpha-D-Glucosyl](n-1)-alpha-D-glucopyranoside <=> alpha,alpha-Trehalose. Reaction R11256. No gene is listed for this step.

[Ornithine-ammonia cycle (module M00978, partly present)]
1) Ammonia <=> L-Glutamine. ATP + L-Glutamate + Ammonia <=> ADP + Orthophosphate + L-Glutamine (R00253, EC 6.3.1.2). Catalysed by glutamine synthetase: glnA (SPN994039_04580).
2) L-Glutamine <=> Carbamoyl phosphate. 2 ATP + L-Glutamine + HCO3- + H2O <=> 2 ADP + Orthophosphate + L-Glutamate + Carbamoyl phosphate (R00575, EC 6.3.5.5). Catalysed by carbamoyl-phosphate synthase large subunit: carB (SPN994039_11300); carbamoyl-phosphate synthase small subunit: carA (SPN994039_11310).
3) Carbamoyl phosphate <=> L-Citrulline. Carbamoyl phosphate + L-Ornithine <=> Orthophosphate + L-Citrulline (R01398, EC 2.1.3.3). Catalysed by ornithine carbamoyltransferase: arcB (SPN994039_18890).
4) L-Citrulline <=> N-(L-Arginino)succinate. Reaction R01954. No gene is listed for this step.
5) N-(L-Arginino)succinate <=> L-Arginine. Reaction R01086. No gene is listed for this step.
6) L-Arginine <=> CO2 + Ammonia. Reaction R13308. No gene is listed for this step.

[Phenylalanine biosynthesis, chorismate => phenylpyruvate => phenylalanine (module M00024, partly present)]
1) Chorismate <=> Prephenate (R01715, EC 5.4.99.5). Catalysed by chorismate mutase: SPN994039_11500.
2) Prephenate <=> Phenylpyruvate. Prephenate <=> Phenylpyruvate + H2O + CO2 (R01373, EC 4.2.1.51). Catalysed by prephenate dehydratase: pheA (SPN994039_11900).
3) Phenylpyruvate <=> L-Phenylalanine. Reaction R00694. No gene is listed for this step.

[Further reactions]
(S)-3-Hydroxy-3-methylglutaryl-CoA <=> (R)-Mevalonate. (R)-Mevalonate + CoA + 2 NAD+ <=> (S)-3-Hydroxy-3-methylglutaryl-CoA + 2 NADH + 2 H+ (R02081, EC 1.1.1.88). Catalysed by hydroxymethylglutaryl-CoA reductase: mvaA (SPN994039_15050).
Protoporphyrin <=> Heme. Protoporphyrin + Fe2+ <=> Heme + 2 H+ (R00310, EC 4.98.1.1). Catalysed by protoporphyrin/coproporphyrin ferrochelatase: hemH (SPN994039_08990).
2-Phosphoglycolate <=> Glycolate. 2-Phosphoglycolate + H2O <=> Glycolate + Orthophosphate (R01334, EC 3.1.3.18). Catalysed by phosphoglycolate phosphatase: SPN994039_01360.
Glycine <=> L-Serine. 5,10-Methylenetetrahydrofolate + Glycine + H2O <=> Tetrahydrofolate + L-Serine (R00945, EC 2.1.2.1). Catalysed by glycine hydroxymethyltransferase: glyA (SPN994039_09120).
Glycine <=> Ammonia. Glycine + Tetrahydrofolate + NAD+ <=> 5,10-Methylenetetrahydrofolate + Ammonia + CO2 + NADH + H+ (R01221, EC 1.4.1.27). Catalysed by dihydrolipoyl dehydrogenase: acoL (SPN994039_10350).
D-Fructose 6-phosphate <=> D-Mannose 6-phosphate. D-Mannose 6-phosphate <=> D-Fructose 6-phosphate (R00772, EC 5.3.1.8). Catalysed by mannose-6-phosphate isomerase: pmi (SPN994039_06580).
Anthraniloyl-CoA <=> 2-Methylquinolin-4-ol. Anthraniloyl-CoA + 2 Malonyl-CoA <=> 2-Methylquinolin-4-ol + 3 CO2 + 3 CoA (R12049, EC 2.3.1.-). Catalysed by acyl carrier protein: SPN994039_00830, acpP (SPN994039_03990), SPN994039_09570.
Indoleglycerol phosphate <=> Indole. Indoleglycerol phosphate <=> Indole + D-Glyceraldehyde 3-phosphate (R02340, EC 4.2.1.20). Catalysed by tryptophan synthase alpha chain: trpA; tryptophan synthase beta chain: trpB.
L-Methionine <=> S-Adenosyl-L-methionine. Orthophosphate + Diphosphate + S-Adenosyl-L-methionine <=> ATP + L-Methionine + H2O (R00177, EC 2.5.1.6). Catalysed by S-adenosylmethionine synthetase: metK (SPN994039_06810).
alpha-Isopropylmalate <=> 2-Isopropylmaleate. alpha-Isopropylmalate <=> 2-Isopropylmaleate + H2O (R03968, EC 4.2.1.33). Catalysed by 3-isopropylmalate/(R)-2-methylmalate dehydratase small subunit: SPN994039_11120.
(2R,3S)-3-Isopropylmalate <=> 2-Isopropylmaleate. (2R,3S)-3-Isopropylmalate <=> 2-Isopropylmaleate + H2O (R04001, EC 4.2.1.33). Catalysed by 3-isopropylmalate/(R)-2-methylmalate dehydratase small subunit: SPN994039_11120.
L-Arogenate <=> L-Phenylalanine. L-Arogenate <=> L-Phenylalanine + H2O + CO2 (R00691, EC 4.2.1.51). Catalysed by prephenate dehydratase: pheA.
trans,trans-Farnesyl diphosphate <=> di-trans,poly-cis-Undecaprenyl diphosphate. trans,trans-Farnesyl diphosphate + 8 Isopentenyl diphosphate <=> di-trans,poly-cis-Undecaprenyl diphosphate + 8 Diphosphate (R06447, EC 2.5.1.31). Catalysed by undecaprenyl diphosphate synthase: uppS (SPN994039_02760).
Acyl-carrier protein + Malonyl-CoA <=> Malonyl-[acyl-carrier protein]. Malonyl-CoA + Acyl-carrier protein <=> CoA + Malonyl-[acyl-carrier protein] (R01626, EC 2.3.1.39). Catalysed by [acyl-carrier-protein] S-malonyltransferase: fabD (SPN994039_04010).
Acetyl-CoA <=> Malonyl-CoA. ATP + Acetyl-CoA + HCO3- <=> ADP + Orthophosphate + Malonyl-CoA (R00742, EC 6.4.1.2). Catalysed by acetyl-CoA carboxylase, biotin carboxylase subunit: accC (SPN994039_04060); acetyl-CoA carboxylase carboxyl transferase subunit alpha: accA (SPN994039_04080); acetyl-CoA carboxylase carboxyl transferase subunit beta: accD (SPN994039_04070); acetyl-CoA carboxylase biotin carboxyl carrier protein: fabE (SPN994039_04040).
Malonyl-CoA <=> Dodecanoyl-[acyl-carrier protein]. Malonyl-CoA + Acetyl-CoA <=> Dodecanoyl-[acyl-carrier protein] (R11671). Catalysed by 3-oxoacyl-[acyl-carrier protein] reductase: fabG (SPN994039_04020), SPN994039_07090; [acyl-carrier-protein] S-malonyltransferase: fabD.
Pyruvate <=> Phosphoenolpyruvate. ATP + Pyruvate <=> ADP + Phosphoenolpyruvate (R00200, EC 2.7.1.40). Catalysed by pyruvate kinase: pyk (SPN994039_07950).
Pyruvate <=> Acetyl-CoA. Pyruvate + CoA + NAD+ <=> Acetyl-CoA + CO2 + NADH + H+ (R00209, EC 1.2.1.104). Catalysed by pyruvate dehydrogenase E1 component subunit alpha: pdhA (SPN994039_10380); pyruvate dehydrogenase E1 component subunit beta: pdhB (SPN994039_10370); dihydrolipoyl dehydrogenase: acoL; pyruvate dehydrogenase E2 component (dihydrolipoyllysine-residue acetyltransferase): acoC (SPN994039_10360).
Dimethylallyl diphosphate <=> tRNA containing 6-isopentenyladenosine. Dimethylallyl diphosphate + tRNA adenine <=> Diphosphate + tRNA containing 6-isopentenyladenosine (R01122, EC 2.5.1.75). Catalysed by tRNA dimethylallyltransferase: miaA (SPN994039_06070).
(S)-2-Acetolactate <=> (R)-Acetoin. (S)-2-Acetolactate <=> (R)-Acetoin + CO2 (R02948, EC 4.1.1.5). Catalysed by acetolactate decarboxylase: aldB (SPN994039_12130).
L-Valine <=> 3-Methyl-2-oxobutanoic acid. L-Valine + Pyruvate <=> 3-Methyl-2-oxobutanoic acid + L-Alanine (R01215, EC 2.6.1.66). Catalysed by alanine-synthesizing transaminase: SPN994039_17470.
2-Oxoglutarate <=> Succinyl-CoA. 2-Oxoglutarate + CoA + NAD+ <=> Succinyl-CoA + CO2 + NADH + H+ (R08549, EC 1.2.1.105). Catalysed by dihydrolipoyl dehydrogenase: acoL.
L-Glutamate <=> L-Glutamyl 5-phosphate. ATP + L-Glutamate <=> ADP + L-Glutamyl 5-phosphate (R00239, EC 2.7.2.11). Catalysed by glutamate 5-kinase: proB (SPN994039_08240).
3-Phospho-D-glycerate <=> 3-Phospho-D-glyceroyl phosphate. ATP + 3-Phospho-D-glycerate <=> ADP + 3-Phospho-D-glyceroyl phosphate (R01512, EC 2.7.2.3). Catalysed by phosphoglycerate kinase: pgk (SPN994039_04550).
